Arginine and proline metabolism in Curtobacterium flaccumfaciens UCD-AKU
Subsystem of AGORA 1.03 Curtobacterium flaccumfaciens UCD-AKU, a genome-scale metabolic model of Curtobacterium flaccumfaciens UCD-AKU. It holds 22 reactions and 22 genes.

1. 1-Pyrroline-4-hydroxy-2-carboxylate aminohydrolase (decyclizing) (1P4H2CBXLAH)
   1-Pyrroline-4-hydroxy-2-carboxylate + Water + proton <-> 2,5-Dioxopentanoate + Ammonium  (cytosol)
   Genes: g.31863.CDS.1429

2. N-acetylornithine carbamoyltransferase (ACOCT)
   N(2)-acetyl-L-ornithine + Carbamoyl phosphate -> N-Acetyl-L-citrulline + hydrogenphosphate  (cytosol)
   Genes: 1292022.3.peg.971

3. acetylornithine transaminase (ACOTA), EC 2.6.1.11
   N(2)-acetyl-L-ornithine + 2-Oxoglutarate <-> 2-acetamido-5-oxopentanoate + L-glutamate(1-)  (cytosol)
   Genes: 1292022.3.peg.972

4. glutamate 5-kinase (GLU5K), EC 2.7.2.11
   ATP + L-glutamate(1-) -> ADP + L-Glutamate 5-phosphate  (cytosol)
   Genes: 1292022.3.peg.2054

5. Glutamate-5-semialdehyde dehydrogenase, reversible (G5SDr)
   L-Glutamate 5-phosphate + proton + Nicotinamide adenine dinucleotide phosphate - reduced <-> L-Glutamate 5-semialdehyde + Nicotinamide adenine dinucleotide phosphate + hydrogenphosphate  (cytosol)
   Genes: 1292022.3.peg.2051

6. ornithine transacetylase (ORNTAC), EC 2.3.1.35
   N(2)-acetyl-L-ornithine + L-glutamate(1-) <-> N-acetyl-L-glutamate(2-) + Ornithine  (cytosol)
   Genes: 1292022.3.peg.974

7. acetylglutamate kinase (ACGK), EC 2.7.2.8
   N-acetyl-L-glutamate(2-) + ATP -> N-acetyl-L-gamma-glutamyl phosphate(3-) + ADP  (cytosol)
   Genes: 1292022.3.peg.973

8. putative succinylornthine synthesis (hypothetical reaction) (HYPSUCORNS)
   Ornithine + Succinate -> Water + N2-Succinyl-L-ornithine  (cytosol)

9. N-succinyl-L-ornithine transcarbamylase (SUCORNTC)
   Carbamoyl phosphate + N2-Succinyl-L-ornithine -> hydrogenphosphate + N-succinyl-L-citrulline  (cytosol)

10. N-succinyl-L-citrulline desuccinylase (spontaneous) (SUCCITRDSs)
   Water + N-succinyl-L-citrulline -> L-citrulline + proton + Succinate  (cytosol)

11. ornithine cyclodeaminase (ORNCD), EC 4.3.1.12
   Ornithine -> Ammonium + L-proline  (cytosol)
   Genes: 1292022.3.peg.2532

12. L-ProlineNADP+ 5-oxidoreductase (P5CRyr)
   Nicotinamide adenine dinucleotide phosphate + L-proline <-> 1-Pyrroline-5-carboxylate + 2 proton + Nicotinamide adenine dinucleotide phosphate - reduced  (cytosol)
   Genes: 1292022.3.peg.1581

13. L-ProlineNAD+ 5-Oxidoreductase (PRO1x), EC 1.5.1.2, 1.5.99.8
   Nicotinamide adenine dinucleotide + L-proline -> 1-Pyrroline-5-carboxylate + 2 proton + Nicotinamide adenine dinucleotide - reduced  (cytosol)
   Genes: g.31863.CDS.1163

14. Proline Dehydrogenase (PROD2), EC 1.5.-.-, 1.5.99.8
   Flavin adenine dinucleotide oxidized + L-proline -> 1-Pyrroline-5-carboxylate + Flavin adenine dinucleotide reduced + proton  (cytosol)
   Genes: g.31863.CDS.61 or g.31863.CDS.2302

15. ornithine transaminase (ORNTA), EC 2.6.1.13
   2-Oxoglutarate + Ornithine -> L-Glutamate 5-semialdehyde + L-glutamate(1-)  (cytosol)
   Genes: g.31863.CDS.821

16. allophanate hydrolase (ALPHNH), EC 3.5.1.54
   Allophanate + Water + 3 proton -> 2 carbon dioxide + 2 Ammonium  (cytosol)
   Genes: g.31863.CDS.506 or (unknown gene and g.31863.CDS.3316)

17. L-Erythro-4-Hydroxyglutamate:2-Oxoglutarate Aminotransferase (EHGLAT), EC 2.6.1.23
   2-Oxoglutarate + erythro-4-hydroxy-L-glutamate(1-) -> 4-hydroxy-2-oxoglutarate(2-) + L-glutamate(1-)  (cytosol)
   Genes: g.31863.CDS.1224 or g.31863.CDS.3132 or g.31863.CDS.2089 or g.31863.CDS.2833

18. gamma-glutamyl-gamma aminobutyric acid dehydrogenase (GGGABADr), EC 1.2.1.-
   gamma-glutamyl-gamma-butyraldehyde + Water + Nicotinamide adenine dinucleotide phosphate <-> gamma-glutamyl-gamma aminobutyric acid + 2 proton + Nicotinamide adenine dinucleotide phosphate - reduced  (cytosol)
   Genes: g.31863.CDS.1359

19. Gamma-glutamyl-gamma aminobutyric acid dehydrogenase, NAD (GGGABARr)
   gamma-glutamyl-gamma-butyraldehyde + Water + Nicotinamide adenine dinucleotide <-> gamma-glutamyl-gamma aminobutyric acid + 2 proton + Nicotinamide adenine dinucleotide - reduced  (cytosol)
   Genes: g.31863.CDS.1359

20. methylthioadenosine nucleosidase (MTAN), EC 3.2.2.16, 3.2.2.9
   5-Methylthioadenosine + Water -> 5-Methylthio-D-ribose + Adenine  (cytosol)
   Genes: g.31863.CDS.2265 and g.31863.CDS.2265

21. 5-Methylthioadenosine Phosphorylase (MTAP), EC 2.4.2.28
   5-Methylthioadenosine + hydrogenphosphate -> 5-Methylthio-5-deoxy-D-ribose 1-phosphate + Adenine  (cytosol)
   Genes: g.31863.CDS.2765

22. Proline dehydrogenase (trans-4-Hydroxy-L-proline) (PROD3)
   trans-4-hydroxy-L-proline + Flavin adenine dinucleotide oxidized <-> L-1-Pyrroline-3-hydroxy-5-carboxylate + Flavin adenine dinucleotide reduced + proton  (cytosol)
   Genes: g.31863.CDS.61 or g.31863.CDS.2302